One subsystem of AGORA2 Blautia gnavus ERR1022310, a genome-scale metabolic model of Blautia gnavus ERR1022310, version 2.01: 15 reactions and 10 genes.

- L-aspartate + H2O + O2 => Hydrogen peroxide + Ammonium + Oxaloacetate in the cytosol. L-aspartate oxidase (EC 1.4.3.16), encoded by ERR1022310.contigs.RAST.CDS.235.
- L-aspartate + Fumarate => H+ + Iminoaspartate + Succinate in the cytosol. L-aspartate oxidase (EC 1.4.3.16), no gene assigned.
- Dihydroxyacetone phosphate + Iminoaspartate => 2 H2O + phosphate + quinolinate(2-) in the cytosol. quinolinate synthase (EC 4.1.99.-), encoded by ERR1022310.contigs.RAST.CDS.236.
- 2 H+ + 5-Phospho-alpha-D-ribose 1-diphosphate + quinolinate(2-) => CO2 + Nicotinate D-ribonucleotide + Diphosphate in the cytosol. Nicotinate-Nucleotide Diphosphorylase (Carboxylating) (EC 2.4.2.19), encoded by ERR1022310.contigs.RAST.CDS.234.
- ATP + H+ + Nicotinate D-ribonucleotide => Deamino-NAD+ + Diphosphate in the cytosol. Nicotinate-Nucleotide Adenylyltransferase (EC 2.7.7.1, 2.7.7.18), encoded by ERR1022310.contigs.RAST.CDS.2937.
- ATP + Deamino-NAD+ + Ammonium => AMP + H+ + NAD+ + Diphosphate in the cytosol. NAD synthase (nh3) (EC 6.3.1.5, 6.3.5.1), encoded by ERR1022310.contigs.RAST.CDS.2350.
- ATP + Deamino-NAD+ + L-glutamine + H2O => AMP + L-glutamate + H+ + NAD+ + Diphosphate in the cytosol. NAD Synthase (Glutamine-Hydrolysing) (EC 6.3.5.1), encoded by ERR1022310.contigs.RAST.CDS.2350.
- 5,6-Dimethylbenzimidazole + Nicotinate D-ribonucleotide => N1-(5-Phospho-alpha-D-ribosyl)-5,6-dimethylbenzimidazole + H+ + Nicotinate in the cytosol. Nicotinate-nucleotide dimethylbenzimidazole phosphoribosyltransferase (EC 2.4.2.21), encoded by ERR1022310.contigs.RAST.CDS.1887.
- H+ + Nicotinate + 5-Phospho-alpha-D-ribose 1-diphosphate => Nicotinate D-ribonucleotide + Diphosphate in the cytosol. NAPRTase (EC 2.4.2.11), encoded by ERR1022310.contigs.RAST.CDS.1447.
- H+ + Nicotinate + alpha-D-Ribose 1-phosphate <=> Nicotinate D-ribonucleoside + phosphate in the cytosol. nucleotide phosphatase (EC 2.4.2.1), encoded by ERR1022310.contigs.RAST.CDS.973.
- L-aspartate + O2 => Hydrogen peroxide + H+ + Iminoaspartate in the cytosol. L-aspartate oxidase (EC 1.4.3.16), encoded by ERR1022310.contigs.RAST.CDS.235.
- ATP + NAD+ => ADP + H+ + NADP+ in the cytosol. NAD Kinase (EC 2.7.1.23), encoded by ERR1022310.contigs.RAST.CDS.544.
- dTTP + NAD+ => dTDP + H+ + NADP+ in the cytosol. NAD kinase (dTTP) (EC 2.7.1.23), encoded by ERR1022310.contigs.RAST.CDS.544.
- phosphate + N-Ribosylnicotinamide <=> H+ + Nicotinamide + alpha-D-Ribose 1-phosphate in the cytosol. Purine-Nucleoside Phosphorylase (EC 2.4.2.-, 2.4.2.1), encoded by ERR1022310.contigs.RAST.CDS.973.
- H2O + Nicotinamide => Nicotinate + Ammonium in the cytosol. nicotinamidase (EC 3.5.1.19), encoded by ERR1022310.contigs.RAST.CDS.2530.

Subsystem: NAD metabolism